One subsystem of AGORA2 Escherichia coli KTE212, a genome-scale metabolic model of Escherichia coli KTE212, version 2.01: 12 reactions and 24 genes.

- L-cysteinylglycine + Water => L-cysteine + Glycine in the cytosol. Alanyl Aminopeptidase (Cys-Gly) (EC 3.4.11.1, 3.4.11.2, 3.4.11.23, 3.4.13.-, 3.4.13.18), encoded by (WP_001018194.1 or A15Y_RS20885) or A15Y_RS00085 or A15Y_RS09435 or A15Y_RS16895 or A15Y_RS20420 or A15Y_RS17410 or (WP_000133591.1 or A15Y_RS08795) or (A15Y_RS22110 or A15Y_RS17410).
- ATP + L-cysteine + L-glutamate => ADP + gamma-L-Glutamyl-L-cysteine + proton + hydrogenphosphate in the cytosol. Gamma-Glutamylcysteine Synthetase (EC 6.3.2.2), encoded by A15Y_RS08100 or WP_001130654.1 or WP_000611812.1.
- ATP + gamma-L-Glutamyl-L-cysteine + Glycine => ADP + Reduced glutathione + proton + hydrogenphosphate in the cytosol. Glutathione Synthetase (EC 6.3.2.3), encoded by WP_000593273.1 or A15Y_RS06800.
- 15(S)-HPETE(1-) + 2 Reduced glutathione <=> Oxidized glutathione + Water + (15S)-15-Hydroxy-5,8,11-cis-13-trans-eicosatetraenoate in the cytosol. Glutathione: 15-HPETE oxidoreductase, encoded by A15Y_RS12915 or WP_001154167.1.
- 2 Reduced glutathione + Nicotinamide adenine dinucleotide phosphate <=> Oxidized glutathione + proton + Nicotinamide adenine dinucleotide phosphate - reduced in the cytosol. glutathione disulfide reductase (EC 1.8.1.7), encoded by WP_000160808.1 or A15Y_RS04070.
- 2 Reduced glutathione + Hydrogen peroxide => Oxidized glutathione + 2 Water in the cytosol. Glutathione Peroxidase (EC 1.11.1.9), encoded by (A15Y_RS12915 or WP_001154167.1) or (A15Y_RS12915 or WP_001154167.1).
- (gamma-Glutamylcysteine)n-glycine + Reduced glutathione <=> [Glu(-Cys)]n+1-Gly + Glycine in the cytosol. Glutathione:poly(4-glutamyl-cysteinyl)glycine 4-glutamylcysteinyltransferase, encoded by WP_001544155.1.
- 5-oxoprolinate + ATP + 2 Water => ADP + L-glutamate + proton + hydrogenphosphate in the cytosol. 5-Oxoproline Amidohydrolase (ATP-Hydrolysing) (Ir) (EC 3.5.2.9), encoded by WP_000105566.1 or A15Y_RS06840.
- L-3-Cyanoalanine + L-glutamate + proton <=> gamma-Glutamyl-beta-cyanoalanine + Water in the cytosol. (5-Glutamyl)-peptide:amino-acid 5-glutamyltransferase (EC 2.3.2.2), encoded by A15Y_RS04325.
- L-3-Cyanoalanine + L-glutamate + 2 proton => gamma-Glutamyl-3-aminopropiononitrile + Carbon dioxide + Water in the cytosol. (5-Glutamyl)-peptide:amino-acid 5-glutamyltransferase (EC 2.3.2.2), encoded by A15Y_RS04325.
- L-cysteinylglycine + L-glutamate => Reduced glutathione + Water in the cytosol. Gamma-glutamyltransferase (EC 2.3.2.2), encoded by A15Y_RS04325.
- N1,N8-Bis(glutathionyl)spermidine + Hydroperoxide <=> Water + ROH + Trypanothione disulfide in the cytosol. trypanothione:hydroperoxide oxidoreductase, encoded by WP_001068682.1.

Genes: A15Y_RS04325, WP_001018194.1, A15Y_RS20885, A15Y_RS00085, A15Y_RS09435, A15Y_RS16895, A15Y_RS20420, A15Y_RS17410, WP_000133591.1, A15Y_RS08795, A15Y_RS22110, A15Y_RS08100, WP_001130654.1, WP_000611812.1, A15Y_RS12915, WP_001154167.1, WP_000160808.1, A15Y_RS04070, WP_000593273.1, A15Y_RS06800, WP_000105566.1, A15Y_RS06840, WP_001544155.1, WP_001068682.1

Subsystem: Glutathione metabolism